Pathway: Fatty acid metabolism - Raja brachyura (blonde ray)
KEGG pathway rbra01212
Organism: Raja brachyura (blonde ray)
Projected from a reference pathway through KEGG orthologs, so not all of it need apply to this organism.
Only part of this genome's gene assignments is listed here.
Class: Pathway map

## beta-Oxidation (module M00087, partly present)
1) Palmitoyl-CoA => trans-Hexadec-2-enoyl-CoA. Palmitoyl-CoA + FAD <=> trans-Hexadec-2-enoyl-CoA + FADH2 (R01279, EC 1.3.3.6, 1.3.8.7). Catalysed by acyl-CoA oxidase: acox1 (145378927); acyl-CoA dehydrogenase: acadm (145371741).
2) trans-Hexadec-2-enoyl-CoA <=> (S)-3-Hydroxyhexadecanoyl-CoA. Reaction R04738.
3) (S)-3-Hydroxyhexadecanoyl-CoA <=> 3-Oxopalmitoyl-CoA. Reaction R04737.
4) 3-Oxopalmitoyl-CoA <=> Tetradecanoyl-CoA + Acetyl-CoA. Tetradecanoyl-CoA + Acetyl-CoA <=> CoA + 3-Oxopalmitoyl-CoA (R03991, EC 2.3.1.16). Catalysed by acetyl-CoA acyltransferase 2: acaa2 (145366267).
5) Tetradecanoyl-CoA => trans-Tetradec-2-enoyl-CoA. Tetradecanoyl-CoA + FAD <=> trans-Tetradec-2-enoyl-CoA + FADH2 (R03990, EC 1.3.3.6, 1.3.8.7). Catalysed by acyl-CoA oxidase: acox1; acyl-CoA dehydrogenase: acadm.
6) trans-Tetradec-2-enoyl-CoA <=> (S)-3-Hydroxytetradecanoyl-CoA. Reaction R04740.
7) (S)-3-Hydroxytetradecanoyl-CoA <=> 3-Oxotetradecanoyl-CoA. Reaction R04739.
8) 3-Oxotetradecanoyl-CoA <=> Lauroyl-CoA + Acetyl-CoA. Lauroyl-CoA + Acetyl-CoA <=> CoA + 3-Oxotetradecanoyl-CoA (R03858, EC 2.3.1.16). Catalysed by acetyl-CoA acyltransferase 2: acaa2.
9) Lauroyl-CoA => 2-trans-Dodecenoyl-CoA. Lauroyl-CoA + FAD <=> 2-trans-Dodecenoyl-CoA + FADH2 (R03857, EC 1.3.3.6, 1.3.8.7). Catalysed by acyl-CoA oxidase: acox1; acyl-CoA dehydrogenase: acadm.
10) 2-trans-Dodecenoyl-CoA <=> (S)-3-Hydroxydodecanoyl-CoA. Reaction R04170.
11) (S)-3-Hydroxydodecanoyl-CoA <=> 3-Oxododecanoyl-CoA. Reaction R04741.
12) 3-Oxododecanoyl-CoA <=> Decanoyl-CoA + Acetyl-CoA. Decanoyl-CoA + Acetyl-CoA <=> CoA + 3-Oxododecanoyl-CoA (R04742, EC 2.3.1.16). Catalysed by acetyl-CoA acyltransferase 2: acaa2.
13) Decanoyl-CoA => trans-Dec-2-enoyl-CoA. Decanoyl-CoA + FAD <=> trans-Dec-2-enoyl-CoA + FADH2 (R04754, EC 1.3.3.6, 1.3.8.7). Catalysed by acyl-CoA oxidase: acox1; acyl-CoA dehydrogenase: acadm.
14) trans-Dec-2-enoyl-CoA <=> (S)-Hydroxydecanoyl-CoA. Reaction R04744.
15) (S)-Hydroxydecanoyl-CoA <=> 3-Oxodecanoyl-CoA. Reaction R04743.
16) 3-Oxodecanoyl-CoA <=> Octanoyl-CoA + Acetyl-CoA. Octanoyl-CoA + Acetyl-CoA <=> CoA + 3-Oxodecanoyl-CoA (R03778, EC 2.3.1.16). Catalysed by acetyl-CoA acyltransferase 2: acaa2.
17) Octanoyl-CoA => trans-Oct-2-enoyl-CoA. Octanoyl-CoA + FAD <=> trans-Oct-2-enoyl-CoA + FADH2 (R03777, EC 1.3.3.6, 1.3.8.7). Catalysed by acyl-CoA oxidase: acox1; acyl-CoA dehydrogenase: acadm.
18) trans-Oct-2-enoyl-CoA <=> (S)-3-Hydroxyoctanoyl-CoA. Reaction R04746.
19) (S)-3-Hydroxyoctanoyl-CoA <=> 3-Oxooctanoyl-CoA. Reaction R04745.
20) 3-Oxooctanoyl-CoA <=> Hexanoyl-CoA + Acetyl-CoA. Hexanoyl-CoA + Acetyl-CoA <=> CoA + 3-Oxooctanoyl-CoA (R04747, EC 2.3.1.16). Catalysed by acetyl-CoA acyltransferase 2: acaa2.
21) Hexanoyl-CoA => trans-Hex-2-enoyl-CoA. Hexanoyl-CoA + FAD <=> trans-Hex-2-enoyl-CoA + FADH2 (R04751, EC 1.3.3.6, 1.3.8.7). Catalysed by acyl-CoA oxidase: acox1; acyl-CoA dehydrogenase: acadm.
22) trans-Hex-2-enoyl-CoA <=> (S)-Hydroxyhexanoyl-CoA. Reaction R04749.
23) (S)-Hydroxyhexanoyl-CoA <=> 3-Oxohexanoyl-CoA. Reaction R04748.
24) 3-Oxohexanoyl-CoA <=> Butanoyl-CoA + Acetyl-CoA. Acetyl-CoA + Butanoyl-CoA <=> CoA + 3-Oxohexanoyl-CoA (R01177, EC 2.3.1.16). Catalysed by acetyl-CoA acyltransferase 2: acaa2.
25) Butanoyl-CoA <=> Crotonoyl-CoA. Butanoyl-CoA + FAD <=> FADH2 + Crotonoyl-CoA (R01175, EC 1.3.3.6, 1.3.8.7). Catalysed by acyl-CoA oxidase: acox1; acyl-CoA dehydrogenase: acadm.
26) Crotonoyl-CoA <=> (S)-3-Hydroxybutanoyl-CoA. Reaction R03026.
27) (S)-3-Hydroxybutanoyl-CoA <=> Acetoacetyl-CoA. Reaction R01975.
28) Acetoacetyl-CoA <=> Acetyl-CoA. 2 Acetyl-CoA <=> CoA + Acetoacetyl-CoA (R00238, EC 2.3.1.16). Catalysed by acetyl-CoA acyltransferase 2: acaa2.

## beta-Oxidation, peroxisome, VLCFA (module M00861, partly present)
1) (6Z,9Z,12Z,15Z,18Z,21Z)-Tetracosahexaenoyl-CoA => (2E,6Z,9Z,12Z,15Z,18Z,21Z)-Tetracosaheptaenoyl-CoA. (6Z,9Z,12Z,15Z,18Z,21Z)-Tetracosahexaenoyl-CoA + Oxygen <=> (2E,6Z,9Z,12Z,15Z,18Z,21Z)-Tetracosaheptaenoyl-CoA + Hydrogen peroxide (R07934, EC 1.3.3.6). Catalysed by acyl-CoA oxidase: acox1.
2) (2E,6Z,9Z,12Z,15Z,18Z,21Z)-Tetracosaheptaenoyl-CoA => (3R,6Z,9Z,12Z,15Z,18Z,21Z)-3-Hydroxytetracosahexaenoyl-CoA. Reaction R07935.
3) (3R,6Z,9Z,12Z,15Z,18Z,21Z)-3-Hydroxytetracosahexaenoyl-CoA => (6Z,9Z,12Z,15Z,18Z,21Z)-3-Oxotetracosahexaenoyl-CoA. Reaction R07936.
4) (6Z,9Z,12Z,15Z,18Z,21Z)-3-Oxotetracosahexaenoyl-CoA => (4Z,7Z,10Z,13Z,16Z,19Z)-Docosahexaenoyl-CoA. (4Z,7Z,10Z,13Z,16Z,19Z)-Docosahexaenoyl-CoA + Acetyl-CoA <=> CoA + (6Z,9Z,12Z,15Z,18Z,21Z)-3-Oxotetracosahexaenoyl-CoA (R07937, EC 2.3.1.176). Catalysed by sterol carrier protein 2: scp2a (145371497).
5) New starting compound: (6Z,9Z,12Z,15Z,18Z)-Tetracosapentaenoyl-CoA => (2E,6Z,9Z,12Z,15Z,18Z)-Tetracosahexaenoyl-CoA. (6Z,9Z,12Z,15Z,18Z)-Tetracosapentaenoyl-CoA + Oxygen <=> (2E,6Z,9Z,12Z,15Z,18Z)-Tetracosahexaenoyl-CoA + Hydrogen peroxide (R07950, EC 1.3.3.6). Catalysed by acyl-CoA oxidase: acox1.
6) (2E,6Z,9Z,12Z,15Z,18Z)-Tetracosahexaenoyl-CoA => (3R,6Z,9Z,12Z,15Z,18Z)-3-Hydroxytetracosapentaenoyl-CoA. Reaction R07951.
7) (3R,6Z,9Z,12Z,15Z,18Z)-3-Hydroxytetracosapentaenoyl-CoA => (6Z,9Z,12Z,15Z,18Z)-3-Oxotetracosapentaenoyl-CoA. Reaction R07952.
8) (6Z,9Z,12Z,15Z,18Z)-3-Oxotetracosapentaenoyl-CoA => (4Z,7Z,10Z,13Z,16Z)-Docosapentaenoyl-CoA. (4Z,7Z,10Z,13Z,16Z)-Docosapentaenoyl-CoA + Acetyl-CoA <=> CoA + (6Z,9Z,12Z,15Z,18Z)-3-Oxotetracosapentaenoyl-CoA (R07953, EC 2.3.1.176). Catalysed by sterol carrier protein 2: scp2a.

## Further reactions
* Hexadecanoic acid => Palmitoyl-CoA. ATP + Hexadecanoic acid + CoA <=> AMP + Palmitoyl-CoA + Diphosphate (R01280, EC 6.2.1.3). Catalysed by long-chain-fatty-acid---CoA ligase: acsl6 (145371982), acsl4a (145373365).
* Links Stearoyl-CoA and Oleoyl-CoA. Stearoyl-CoA + 2 Ferrocytochrome b5 + Oxygen + 2 H+ <=> Oleoyl-CoA + 2 Ferricytochrome b5 + 2 H2O (R02222, EC 1.14.19.1). Catalysed by stearoyl-CoA desaturase (Delta-9 desaturase): LOC145370727 (145370727), LOC145384728 (145384728).

## Modules complete in this genome
* beta-Oxidation, acyl-CoA synthesis (M00086)
